BA (cumbof/muODE): L-valine degradation I
Organism: an organism or community that the file does not name
3 reactions and 1 gene.

reaction | equation | compartment | EC | gene rule | PMID
rxn00806_c0: L-Leucine:2-oxoglutarate aminotransferase | 2-Oxoglutarate + L-Leucine ⇌ L-Glutamate + 4MOP | cytosol | 2.6.1.42 | AP009256_1_769 | -
rxn00903_c0: L-Valine:2-oxoglutarate aminotransferase | 2-Oxoglutarate + L-Valine ⇌ L-Glutamate + 3-Methyl-2-oxobutanoate | cytosol | 2.6.1.42 | AP009256_1_769 | -
rxn01575_c0: L-Isoleucine:2-oxoglutarate aminotransferase | 2-Oxoglutarate + L-Isoleucine ⇌ L-Glutamate + 3MOP | cytosol | 2.6.1.42 | AP009256_1_769 | -